Biosynthesis of secondary metabolites - Musca domestica (house fly) (part 1 of 2)
KEGG pathway mde01110
Organism: Musca domestica (house fly) (Eukaryotes > Animals > Insects > Diptera)
Projected from a reference pathway through KEGG orthologs, so not all of it need apply to this organism.
Class: Pathway map

Heme biosynthesis, animals and fungi, glycine => heme (module M00868, complete in this genome):
1. Glycine <=> 5-Aminolevulinate. Succinyl-CoA + Glycine <=> 5-Aminolevulinate + CoA + CO2 (R00830, EC 2.3.1.37). Catalysed by 5-aminolevulinate synthase: Alas (101887683).
2. 5-Aminolevulinate <=> Porphobilinogen. 2 5-Aminolevulinate <=> Porphobilinogen + 2 H2O (R00036, EC 4.2.1.24). Catalysed by porphobilinogen synthase: 101897010.
3. Porphobilinogen <=> Hydroxymethylbilane. 4 Porphobilinogen + H2O <=> Hydroxymethylbilane + 4 Ammonia (R00084, EC 2.5.1.61). Catalysed by hydroxymethylbilane synthase: l(3)02640 (101899483).
4. Hydroxymethylbilane <=> Uroporphyrinogen III. Hydroxymethylbilane <=> Uroporphyrinogen III + H2O (R03165, EC 4.2.1.75). Catalysed by uroporphyrinogen-III synthase: Uros1 (101889179).
5. Uroporphyrinogen III <=> Coproporphyrinogen III. Uroporphyrinogen III <=> Coproporphyrinogen III + 4 CO2 (R03197, EC 4.1.1.37). Catalysed by uroporphyrinogen decarboxylase: 101890106, 131802878.
6. Coproporphyrinogen III <=> Protoporphyrinogen IX. Coproporphyrinogen III + Oxygen <=> Protoporphyrinogen IX + 2 CO2 + 2 H2O (R03220, EC 1.3.3.3). Catalysed by coproporphyrinogen III oxidase: Coprox (101900787).
7. Protoporphyrinogen IX <=> Protoporphyrin. Protoporphyrinogen IX + 3 Oxygen <=> Protoporphyrin + 3 Hydrogen peroxide (R03222, EC 1.3.3.4). Catalysed by protoporphyrinogen/coproporphyrinogen III oxidase: 101901017, 131803756.
8. Protoporphyrin <=> Heme. Protoporphyrin + Fe2+ <=> Heme + 2 H+ (R00310, EC 4.98.1.1). Catalysed by protoporphyrin/coproporphyrin ferrochelatase: 101896775, 131800555.

C5 isoprenoid biosynthesis, mevalonate pathway (module M00095, complete in this genome):
1. Acetyl-CoA <=> Acetoacetyl-CoA. 2 Acetyl-CoA <=> CoA + Acetoacetyl-CoA (R00238, EC 2.3.1.16, 2.3.1.9). Catalysed by acetyl-CoA C-acetyltransferase: Acat1 (101891048), 101896285, Acat2 (101900357); acetyl-CoA acyltransferase 2: yip2 (101899318); acetyl-CoA acyltransferase: Mtpbeta (101887343).
2. Acetoacetyl-CoA + Acetyl-CoA <=> (S)-3-Hydroxy-3-methylglutaryl-CoA. (S)-3-Hydroxy-3-methylglutaryl-CoA + CoA <=> Acetyl-CoA + H2O + Acetoacetyl-CoA (R01978, EC 2.3.3.10). Catalysed by hydroxymethylglutaryl-CoA synthase: 101892992.
3. (S)-3-Hydroxy-3-methylglutaryl-CoA <=> (R)-Mevalonate. (R)-Mevalonate + CoA + 2 NADP+ <=> (S)-3-Hydroxy-3-methylglutaryl-CoA + 2 NADPH + 2 H+ (R02082, EC 1.1.1.34). Catalysed by hydroxymethylglutaryl-CoA reductase (NADPH): Hmgcr (101892909).
4. (R)-Mevalonate <=> (R)-5-Phosphomevalonate. ATP + (R)-Mevalonate <=> ADP + (R)-5-Phosphomevalonate (R02245, EC 2.7.1.36). Catalysed by mevalonate kinase: 101901472.
5. (R)-5-Phosphomevalonate <=> (R)-5-Diphosphomevalonate. ATP + (R)-5-Phosphomevalonate <=> ADP + (R)-5-Diphosphomevalonate (R03245, EC 2.7.4.2). Catalysed by phosphomevalonate kinase: 101900368.
6. (R)-5-Diphosphomevalonate <=> Isopentenyl diphosphate. ATP + (R)-5-Diphosphomevalonate <=> ADP + Orthophosphate + Isopentenyl diphosphate + CO2 (R01121, EC 4.1.1.33). Catalysed by diphosphomevalonate decarboxylase: Mvd (101896168).
7. Isopentenyl diphosphate <=> Dimethylallyl diphosphate (R01123, EC 5.3.3.2). Catalysed by isopentenyl-diphosphate Delta-isomerase: Idi (101892320).

C10-C20 isoprenoid biosynthesis, non-plant eukaryotes (module M00367, complete in this genome):
1. Dimethylallyl diphosphate + Isopentenyl diphosphate <=> Geranyl diphosphate. Dimethylallyl diphosphate + Isopentenyl diphosphate <=> Diphosphate + Geranyl diphosphate (R01658, EC 2.5.1.1). Catalysed by farnesyl diphosphate synthase: 101895546, 101896699, 105261749, 105261927; geranylgeranyl diphosphate synthase, type III: qm (101901793).
2. Geranyl diphosphate + Isopentenyl diphosphate <=> trans,trans-Farnesyl diphosphate. Geranyl diphosphate + Isopentenyl diphosphate <=> Diphosphate + trans,trans-Farnesyl diphosphate (R02003, EC 2.5.1.10). Catalysed by farnesyl diphosphate synthase: 101895546, 101896699, 105261749, 105261927; geranylgeranyl diphosphate synthase, type III: qm.
3. trans,trans-Farnesyl diphosphate + Isopentenyl diphosphate <=> Geranylgeranyl diphosphate. trans,trans-Farnesyl diphosphate + Isopentenyl diphosphate <=> Diphosphate + Geranylgeranyl diphosphate (R02061, EC 2.5.1.29). Catalysed by geranylgeranyl diphosphate synthase, type III: qm.

Photorespiration (module M00532, partly present):
1. D-Ribulose 1,5-bisphosphate <=> 2-Phosphoglycolate + 3-Phospho-D-glycerate. Reaction R03140. No gene is listed for this step.
2. 2-Phosphoglycolate <=> Glycolate. 2-Phosphoglycolate + H2O <=> Glycolate + Orthophosphate (R01334, EC 3.1.3.18). Catalysed by phosphoglycolate phosphatase: 101894076, 105261433.
3. Glycolate + Oxygen <=> Glyoxylate + Hydrogen peroxide (R00475, EC 1.1.3.15). Catalysed by (S)-2-hydroxy-acid oxidase: 101888643, 101888820.
4. Hydrogen peroxide <=> Oxygen. 2 Hydrogen peroxide <=> Oxygen + 2 H2O (R00009, EC 1.11.1.6). Catalysed by catalase: 101888497, 101897799, 131801944.
5. From the product of step 3: Glyoxylate + L-Glutamate <=> 2-Oxoglutarate + Glycine. Glycine + 2-Oxoglutarate <=> Glyoxylate + L-Glutamate (R00372, EC 2.6.1.44). Catalysed by alanine-glyoxylate transaminase / (R)-3-amino-2-methylpropionate-pyruvate transaminase: 101893078; alanine-glyoxylate transaminase / serine-glyoxylate transaminase / serine-pyruvate transaminase: Agxt (101890310).
  Alternative to step 5: Glyoxylate => Glycine. L-Alanine + Glyoxylate <=> Pyruvate + Glycine (R00369, EC 2.6.1.44). Catalysed by alanine-glyoxylate transaminase / (R)-3-amino-2-methylpropionate-pyruvate transaminase: 101893078; alanine-glyoxylate transaminase / serine-glyoxylate transaminase / serine-pyruvate transaminase: Agxt.
6. Glycine <=> L-Serine. 5,10-Methylenetetrahydrofolate + Glycine + H2O <=> Tetrahydrofolate + L-Serine (R00945, EC 2.1.2.1). Catalysed by glycine hydroxymethyltransferase: Shmt (101896545).
7. L-Serine + Glyoxylate <=> Hydroxypyruvate + Glycine (R00588, EC 2.6.1.45). Catalysed by alanine-glyoxylate transaminase / serine-glyoxylate transaminase / serine-pyruvate transaminase: Agxt.
8. Hydroxypyruvate <=> D-Glycerate. D-Glycerate + NAD+ <=> Hydroxypyruvate + NADH + H+ (R01388, EC 1.1.1.81). Catalysed by glyoxylate/hydroxypyruvate reductase: 101889184, 101893984. Alternatively: D-Glycerate + NADP+ <=> Hydroxypyruvate + NADPH + H+ (R01392, EC 1.1.1.79, 1.1.1.81). Catalysed by glyoxylate/hydroxypyruvate reductase: 101889184, 101893984.
9. D-Glycerate <=> 3-Phospho-D-glycerate. Reaction R01514. No gene is listed for this step.
10. From the product of step 7: Glycine <=> Ammonia. Glycine + Tetrahydrofolate + NAD+ <=> 5,10-Methylenetetrahydrofolate + Ammonia + CO2 + NADH + H+ (R01221, EC 1.4.1.27). Catalysed by glycine cleavage system P protein (glycine dehydrogenase): 101897647; dihydrolipoyl dehydrogenase: 101890233; glycine cleavage system T protein (aminomethyltransferase): 101895864; glycine cleavage system H protein: ppl (101896225).

Glyoxylate cycle (module M00012, partly present):
1. Acetyl-CoA + Oxaloacetate <=> Citrate. Citrate + CoA <=> Acetyl-CoA + H2O + Oxaloacetate (R00351, EC 2.3.3.1). Catalysed by citrate synthase: 101888175, 131802297.
2. Citrate <=> cis-Aconitate. Citrate <=> cis-Aconitate + H2O (R01325, EC 4.2.1.3). Catalysed by aconitate hydratase: mAcon1 (101888255), 101897916.
3. cis-Aconitate <=> Isocitrate. Isocitrate <=> cis-Aconitate + H2O (R01900, EC 4.2.1.3). Catalysed by aconitate hydratase: mAcon1, 101897916.
4. Isocitrate <=> Glyoxylate. Reaction R00479. No gene is listed for this step.
5. Acetyl-CoA + Glyoxylate => (S)-Malate. Reaction R00472 or R00473 then R10612. No gene is listed for this step.
6. (S)-Malate <=> Oxaloacetate. (S)-Malate + NAD+ <=> Oxaloacetate + NADH + H+ (R00342, EC 1.1.1.37). Catalysed by malate dehydrogenase: Mdh1 (101889109); malate dehydrogenase: 101889555, 101896470, 131800643.

Ornithine-ammonia cycle (module M00978, partly present):
1. Ammonia <=> L-Glutamine. ATP + L-Glutamate + Ammonia <=> ADP + Orthophosphate + L-Glutamine (R00253, EC 6.3.1.2). Catalysed by glutamine synthetase: 101893753, 101893922, Gs2 (101895666).
2. L-Glutamine <=> Carbamoyl phosphate. 2 ATP + L-Glutamine + HCO3- + H2O <=> 2 ADP + Orthophosphate + L-Glutamate + Carbamoyl phosphate (R00575, EC 6.3.5.5). Catalysed by carbamoyl-phosphate synthase / aspartate carbamoyltransferase / dihydroorotase: rudimentary (101901505).
3. Carbamoyl phosphate <=> L-Citrulline. Reaction R01398. No gene is listed for this step.
4. L-Citrulline <=> N-(L-Arginino)succinate. ATP + L-Citrulline + L-Aspartate <=> AMP + Diphosphate + N-(L-Arginino)succinate (R01954, EC 6.3.4.5). Catalysed by argininosuccinate synthase: Ass (101892528).
5. N-(L-Arginino)succinate <=> L-Arginine. N-(L-Arginino)succinate <=> Fumarate + L-Arginine (R01086, EC 4.3.2.1). Catalysed by argininosuccinate lyase: Argl (101896006).
6. L-Arginine <=> CO2 + Ammonia. Reaction R13308. No gene is listed for this step.

Further reactions:
  4,4-Dimethyl-5alpha-cholesta-8,14,24-trien-3beta-ol <=> 14-Demethyllanosterol. 14-Demethyllanosterol + NADP+ <=> 4,4-Dimethyl-5alpha-cholesta-8,14,24-trien-3beta-ol + NADPH + H+ (R05639, EC 1.3.1.70). Catalysed by Delta14-sterol reductase (lamin-B receptor): LBR (101894280).
  OPC8-CoA <=> trans-2-Enoyl-OPC8-CoA. OPC8-CoA + FAD <=> trans-2-Enoyl-OPC8-CoA + FADH2 (R07888, EC 1.3.3.6). Catalysed by acyl-CoA oxidase: 101888703, 101888884, 101889063, Acox3 (101894665), 101895545, Acox57D-d (101895722), 101895898, 101896065, ACOX1 (101896818), 101901406, 131801190.
  OPC6-CoA <=> trans-2-Enoyl-OPC6-CoA. OPC6-CoA + FAD <=> trans-2-Enoyl-OPC6-CoA + FADH2 (R07892, EC 1.3.3.6). Catalysed by acyl-CoA oxidase: 101888703, 101888884, 101889063, Acox3, 101895545, Acox57D-d, 101895898, 101896065, ACOX1, 101901406, 131801190.
  OPC4-CoA <=> trans-2-Enoyl-OPC4-CoA. OPC4-CoA + FAD <=> trans-2-Enoyl-OPC4-CoA + FADH2 (R07896, EC 1.3.3.6). Catalysed by acyl-CoA oxidase: 101888703, 101888884, 101889063, Acox3, 101895545, Acox57D-d, 101895898, 101896065, ACOX1, 101901406, 131801190.
  4-Coumarate <=> p-Coumaroyl-CoA. ATP + 4-Coumarate + CoA <=> AMP + Diphosphate + p-Coumaroyl-CoA (R01616, EC 6.2.1.12). Catalysed by 4-coumarate--CoA ligase: pdgy (101892461), 101894054, 131800567.
  3-Methyl-2-oxobutanoic acid <=> L-Valine. L-Valine + 2-Oxoglutarate <=> 3-Methyl-2-oxobutanoic acid + L-Glutamate (R01214, EC 2.6.1.42). Catalysed by branched-chain amino acid aminotransferase: Bcat (101896821).
  (S)-3-Methyl-2-oxopentanoic acid <=> L-Isoleucine. L-Isoleucine + 2-Oxoglutarate <=> (S)-3-Methyl-2-oxopentanoic acid + L-Glutamate (R02199, EC 2.6.1.42). Catalysed by branched-chain amino acid aminotransferase: Bcat.
  L-Glutamate <=> L-Glutamyl-tRNA(Glu). tRNA(Glu) + L-Glutamate + ATP <=> L-Glutamyl-tRNA(Glu) + Diphosphate + AMP (R05578, EC 6.1.1.17). Catalysed by glutamyl-tRNA synthetase: GluRS-m (101892933); bifunctional glutamyl/prolyl-tRNA synthetase: GluProRS (101893755).
  Riboflavin <=> FMN. ATP + Riboflavin <=> ADP + FMN (R00549, EC 2.7.1.26). Catalysed by riboflavin kinase: Rfk (101893503).
  FMN <=> FAD. ATP + FMN <=> Diphosphate + FAD (R00161, EC 2.7.7.2). Catalysed by FAD synthetase: Flad1 (101901431).
  4-Hydroxybenzoate + all-trans-Polyprenyl diphosphate <=> 4-Hydroxy-3-polyprenylbenzoate. all-trans-Polyprenyl diphosphate + 4-Hydroxybenzoate <=> 4-Hydroxy-3-polyprenylbenzoate + Diphosphate (R05000, EC 2.5.1.39). Catalysed by 4-hydroxybenzoate polyprenyltransferase: 101898067, 131807011.
  2-Methoxy-6-all-trans-polyprenyl-1,4-benzoquinol <=> 5-Methoxy-2-methyl-3-(all-trans-polyprenyl)benzene-1,4-diol. S-Adenosyl-L-methionine + 2-Methoxy-6-all-trans-polyprenyl-1,4-benzoquinol <=> S-Adenosyl-L-homocysteine + 5-Methoxy-2-methyl-3-(all-trans-polyprenyl)benzene-1,4-diol (R09737, EC 2.1.1.201). Catalysed by 2-methoxy-6-polyprenyl-1,4-benzoquinol methylase: Coq5 (101901340).
  5-Methoxy-2-methyl-3-(all-trans-polyprenyl)benzene-1,4-diol <=> 3-Demethylubiquinol. 5-Methoxy-2-methyl-3-(all-trans-polyprenyl)benzene-1,4-diol + Reduced acceptor + Oxygen <=> 3-Demethylubiquinol + Acceptor + H2O (R12067, EC 1.14.99.60). Catalysed by 3-demethoxyubiquinol 3-hydroxylase: Coq7 (101898525).
  D-Fructose 6-phosphate <=> D-Mannose 6-phosphate. D-Mannose 6-phosphate <=> D-Fructose 6-phosphate (R00772, EC 5.3.1.8). Catalysed by mannose-6-phosphate isomerase: Mpi (101887315).
  D-Mannose 6-phosphate <=> D-Mannose 1-phosphate (R01818, EC 5.4.2.8). Catalysed by phosphomannomutase: Pmm2 (101901415).
  D-Mannose 1-phosphate <=> GDP-mannose. GTP + D-Mannose 1-phosphate <=> Diphosphate + GDP-mannose (R00885, EC 2.7.7.13). Catalysed by mannose-1-phosphate guanylyltransferase: Gmppb (101892812), Gmppa (101899327).
  L-Methionine <=> S-Adenosyl-L-methionine. Orthophosphate + Diphosphate + S-Adenosyl-L-methionine <=> ATP + L-Methionine + H2O (R00177, EC 2.5.1.6). Catalysed by S-adenosylmethionine synthetase: Sam-S (101898767).
  L-Tryptophan <=> Tryptamine. L-Tryptophan <=> Tryptamine + CO2 (R00685, EC 4.1.1.105, 4.1.1.28). Catalysed by aromatic-L-amino-acid/L-tryptophan decarboxylase: 101900136, 101900311.
  Amylose <=> Starch (R02110, EC 2.4.1.18). Catalysed by 1,4-alpha-glucan branching enzyme: AGBE (101890744).
  L-Aspartate <=> beta-Alanine. L-Aspartate <=> beta-Alanine + CO2 (R00489, EC 4.1.1.11, 4.1.1.15). Catalysed by glutamate decarboxylase: Gad1 (101901674); sulfinoalanine decarboxylase / aspartate 1-decarboxylase: black (101895970), 101900237, 101901644.
  Phenylpyruvate <=> L-Phenylalanine. L-Phenylalanine + 2-Oxoglutarate <=> Phenylpyruvate + L-Glutamate (R00694, EC 2.6.1.1, 2.6.1.5). Catalysed by tyrosine aminotransferase: Tat (101888064); aspartate aminotransferase, cytoplasmic: Got1 (101892419); aspartate aminotransferase, mitochondrial: Got2 (101899900).
  trans,trans-Farnesyl diphosphate <=> ditrans,polycis-Polyprenyl diphosphate. trans,trans-Farnesyl diphosphate + n Isopentenyl diphosphate <=> ditrans,polycis-Polyprenyl diphosphate + n Diphosphate (R05556, EC 2.5.1.87). Catalysed by ditrans,polycis-polyprenyl diphosphate synthase: Dhdds (101899706); dehydrodolichyl diphosphate syntase complex subunit NUS1: Tango14 (101897427).
  trans,trans-Farnesyl diphosphate <=> all-trans-Decaprenyl diphosphate. trans,trans-Farnesyl diphosphate + 7 Isopentenyl diphosphate <=> all-trans-Decaprenyl diphosphate + 7 Diphosphate (R09249, EC 2.5.1.91). Catalysed by decaprenyl-diphosphate synthase subunit 1: qless (101893381); decaprenyl-diphosphate synthase subunit 2: Pdss2 (101888917), 109614355, 131801566.
  trans,trans-Farnesyl diphosphate <=> S-Farnesyl protein. trans,trans-Farnesyl diphosphate + Protein-cysteine <=> S-Farnesyl protein + Diphosphate (R09844, EC 2.5.1.58). Catalysed by protein farnesyltransferase subunit beta: Fntb (101896825); protein farnesyltransferase/geranylgeranyltransferase type-1 subunit alpha: Fnta (101897722).
  S-Farnesyl protein <=> Protein C-terminal S-farnesyl-L-cysteine. S-Farnesyl protein + H2O <=> Protein C-terminal S-farnesyl-L-cysteine + Peptide (R09845, EC 3.4.24.84). Catalysed by STE24 endopeptidase: 101895765; intramembrane prenyl-peptidase: Sras (101899205).
  Protein C-terminal S-farnesyl-L-cysteine <=> Protein C-terminal S-farnesyl-L-cysteine methyl ester. S-Adenosyl-L-methionine + Protein C-terminal S-farnesyl-L-cysteine <=> S-Adenosyl-L-homocysteine + Protein C-terminal S-farnesyl-L-cysteine methyl ester (R04496, EC 2.1.1.100). Catalysed by protein-S-isoprenylcysteine O-methyltransferase: ste14 (101892329).
  Acyl-carrier protein + Malonyl-CoA <=> Malonyl-[acyl-carrier protein]. Malonyl-CoA + Acyl-carrier protein <=> CoA + Malonyl-[acyl-carrier protein] (R01626, EC 2.3.1.39). Catalysed by [acyl-carrier-protein] S-malonyltransferase: beg (101894504).
  Acetyl-CoA + Oxaloacetate <=> Citrate. ATP + Citrate + CoA <=> ADP + Orthophosphate + Acetyl-CoA + Oxaloacetate (R00352, EC 2.3.3.8). Catalysed by ATP citrate (pro-S)-lyase: ATPCL (101891858).
  Acetyl-CoA <=> Malonyl-CoA. ATP + Acetyl-CoA + HCO3- <=> ADP + Orthophosphate + Malonyl-CoA (R00742, EC 6.4.1.2). Catalysed by acetyl-CoA carboxylase / biotin carboxylase 1: 101893358, 131801660.
  Acetaldehyde <=> Acetate. Acetaldehyde + NAD+ + H2O <=> Acetate + NADH + H+ (R00710, EC 1.2.1.3). Catalysed by aldehyde dehydrogenase (NAD+): Aldh (101888165), 101889026, 131806636; aldehyde dehydrogenase family 7 member A1: Aldh7A1 (101888197).
  Acetate <=> Acetyl-CoA. ATP + Acetate + CoA <=> AMP + Diphosphate + Acetyl-CoA (R00235, EC 6.2.1.1). Catalysed by acetyl-CoA synthetase: AcCoAS (101896068).
  Propanoyl-CoA + Acetyl-CoA <=> 2-Methylacetoacetyl-CoA. Propanoyl-CoA + Acetyl-CoA <=> CoA + 2-Methylacetoacetyl-CoA (R00927, EC 2.3.1.16). Catalysed by acetyl-CoA acyltransferase 2: yip2; acetyl-CoA acyltransferase: Mtpbeta.
  trans-Cinnamate <=> Cinnamoyl-CoA. ATP + trans-Cinnamate + CoA <=> AMP + Diphosphate + Cinnamoyl-CoA (R02255, EC 6.2.1.12). Catalysed by 4-coumarate--CoA ligase: pdgy, 101894054, 131800567.
  Acetaldehyde <=> Acetate. Acetaldehyde + NADP+ + H2O <=> Acetate + NADPH + H+ (R00711, EC 1.2.1.5). Catalysed by aldehyde dehydrogenase (NAD(P)+): Aldh-III (101892180).
  Very-long-chain acyl-CoA + Malonyl-CoA <=> Very-long-chain 3-oxoacyl-CoA. Very-long-chain acyl-CoA + Malonyl-CoA <=> Very-long-chain 3-oxoacyl-CoA + CO2 + CoA (R10825, EC 2.3.1.199). Catalysed by elongation of very long chain fatty acids protein 6: Baldspot (101887413); elongation of very long chain fatty acids protein 4: 101897164; elongation of very long chain fatty acids protein 7: 101895939, Elovl7 (101897989), 101898711, 101899005, 101901541, 131806526.
  Malonyl-CoA <=> Dodecanoyl-[acyl-carrier protein]. Malonyl-CoA + Acetyl-CoA <=> Dodecanoyl-[acyl-carrier protein] (R11671). Catalysed by [acyl-carrier-protein] S-malonyltransferase: beg.
  4-Hydroxybenzoate + all-trans-Nonaprenyl diphosphate <=> 3-Nonaprenyl-4-hydroxybenzoate. all-trans-Nonaprenyl diphosphate + 4-Hydroxybenzoate <=> Diphosphate + 3-Nonaprenyl-4-hydroxybenzoate (R07273, EC 2.5.1.39). Catalysed by 4-hydroxybenzoate polyprenyltransferase: 101898067, 131807011.
  L-Aspartate <=> Oxaloacetate. L-Aspartate + 2-Oxoglutarate <=> Oxaloacetate + L-Glutamate (R00355, EC 2.6.1.1). Catalysed by aspartate aminotransferase, cytoplasmic: Got1; aspartate aminotransferase, mitochondrial: Got2.
  Pyruvate <=> Phosphoenolpyruvate. ATP + Pyruvate <=> ADP + Phosphoenolpyruvate (R00200, EC 2.7.1.40). Catalysed by pyruvate kinase: 101889708, 101890104, 101892944, 101899909, 131802074.
  Pyruvate <=> Acetyl-CoA. Pyruvate + CoA + NAD+ <=> Acetyl-CoA + CO2 + NADH + H+ (R00209, EC 1.2.1.104). Catalysed by pyruvate dehydrogenase E1 component subunit alpha: 101899470; pyruvate dehydrogenase E1 component subunit beta: 101901701, 131800414; dihydrolipoyl dehydrogenase: 101890233; pyruvate dehydrogenase E2 component (dihydrolipoyllysine-residue acetyltransferase): muc (101894593).
  Oxaloacetate <=> Phosphoenolpyruvate. GTP + Oxaloacetate <=> GDP + Phosphoenolpyruvate + CO2 (R00431, EC 4.1.1.32). Catalysed by phosphoenolpyruvate carboxykinase (GTP): 101888799, 101890254.
  Oxaloacetate <=> Phosphoenolpyruvate. ITP + Oxaloacetate <=> IDP + Phosphoenolpyruvate + CO2 (R00726, EC 4.1.1.32). Catalysed by phosphoenolpyruvate carboxykinase (GTP): 101888799, 101890254.
  Caffeate <=> Caffeoyl-CoA. ATP + Caffeate + CoA <=> AMP + Diphosphate + Caffeoyl-CoA (R01943, EC 6.2.1.12). Catalysed by 4-coumarate--CoA ligase: pdgy, 101894054, 131800567.
  Ferulate <=> Feruloyl-CoA. ATP + Ferulate + CoA <=> AMP + Diphosphate + Feruloyl-CoA (R02194, EC 6.2.1.12). Catalysed by 4-coumarate--CoA ligase: pdgy, 101894054, 131800567.
  Sinapyl alcohol <=> Syringyl lignin (R03919, EC 1.11.1.7). Catalysed by peroxidase: 101888226; peroxiredoxin 6: Prx6a (101887675).
  Sinapate <=> Sinapoyl-CoA. ATP + Sinapate + CoA <=> AMP + Diphosphate + Sinapoyl-CoA (R02221, EC 6.2.1.12). Catalysed by 4-coumarate--CoA ligase: pdgy, 101894054, 131800567.
  5-Hydroxyferulic acid <=> 5-Hydroxyferuloyl-CoA. 5-Hydroxyferulic acid + CoA + ATP <=> 5-Hydroxyferuloyl-CoA + AMP + Diphosphate (R06583, EC 6.2.1.12). Catalysed by 4-coumarate--CoA ligase: pdgy, 101894054, 131800567.
  3,4-Dihydroxy-L-phenylalanine <=> Dopamine. 3,4-Dihydroxy-L-phenylalanine <=> Dopamine + CO2 (R02080, EC 4.1.1.28). Catalysed by aromatic-L-amino-acid/L-tryptophan decarboxylase: 101900136, 101900311.
  Dopamine <=> 3,4-Dihydroxyphenylacetaldehyde. Dopamine + H2O + Oxygen <=> 3,4-Dihydroxyphenylacetaldehyde + Ammonia + Hydrogen peroxide (R04300, EC 1.4.3.4). Catalysed by monoamine oxidase: 101896944, 131803806.
  L-Tyrosine <=> 3,4-Dihydroxy-L-phenylalanine. L-Tyrosine + Oxygen <=> 3,4-Dihydroxy-L-phenylalanine + H2O (R00731, EC 1.14.18.1). Catalysed by tyrosinase: 101891047, 101900449, 131804257, 131805895.
  L-Tyrosine <=> 3-(4-Hydroxyphenyl)pyruvate. L-Tyrosine + 2-Oxoglutarate <=> 3-(4-Hydroxyphenyl)pyruvate + L-Glutamate (R00734, EC 2.6.1.1, 2.6.1.5). Catalysed by tyrosine aminotransferase: Tat; aspartate aminotransferase, cytoplasmic: Got1; aspartate aminotransferase, mitochondrial: Got2.
  L-Tyrosine <=> Tyramine. L-Tyrosine <=> Tyramine + CO2 (R00736, EC 4.1.1.28). Catalysed by aromatic-L-amino-acid/L-tryptophan decarboxylase: 101900136, 101900311.
  Tyramine <=> Dopamine. Tyramine + Oxygen + NADH + H+ <=> Dopamine + NAD+ + H2O (R02383, EC 1.14.18.1). Catalysed by tyrosinase: 101891047, 101900449, 131804257, 131805895.
  L-Tyrosine <=> 3,4-Dihydroxy-L-phenylalanine. L-Tyrosine + Tetrahydrobiopterin + Oxygen <=> 3,4-Dihydroxy-L-phenylalanine + 4a-Hydroxytetrahydrobiopterin (R07212, EC 1.14.16.2). Catalysed by tyrosine 3-monooxygenase: ple (101896218).
  Coniferyl alcohol <=> Guaiacyl lignin (R02596, EC 1.11.1.7). Catalysed by peroxidase: 101888226; peroxiredoxin 6: Prx6a.
  4-Coumaryl alcohol <=> p-Hydroxyphenyl lignin (R04007, EC 1.11.1.7). Catalysed by peroxidase: 101888226; peroxiredoxin 6: Prx6a.
  Menaquinol <=> 2,3-Epoxymenaquinone. 2,3-Epoxymenaquinone + Gla protein + H2O <=> Menaquinol + Gla protein precursor + CO2 + Oxygen (R09991, EC 4.1.1.90). Catalysed by vitamin K-dependent gamma-carboxylase: 101889022.
  Menaquinone <=> 2,3-Epoxymenaquinone. 2,3-Epoxymenaquinone + Dithiothreitol <=> Menaquinone + Oxidized dithiothreitol + H2O (R09992, EC 1.17.4.4). Catalysed by vitamin-K-epoxide reductase (warfarin-sensitive): Vkor (101888998).
  Phylloquinone <=> Vitamin K1 epoxide. Phylloquinone + Oxidized dithiothreitol + H2O <=> Vitamin K1 epoxide + Dithiothreitol (R03511, EC 1.17.4.4). Catalysed by vitamin-K-epoxide reductase (warfarin-sensitive): Vkor.
  Phylloquinol <=> Vitamin K1 epoxide. Gla protein + Vitamin K1 epoxide + H2O <=> Gla protein precursor + Phylloquinol + CO2 + Oxygen (R05144, EC 4.1.1.90). Catalysed by vitamin K-dependent gamma-carboxylase: 101889022.
  L-Histidine <=> Histamine. L-Histidine <=> Histamine + CO2 (R01167, EC 4.1.1.22). Catalysed by histidine decarboxylase: Hdc (101901068).
  L-Glutamate <=> 2-Oxoglutarate. 2 L-Glutamate + NAD+ <=> L-Glutamine + 2-Oxoglutarate + NADH + H+ (R00093, EC 1.4.1.14). Catalysed by glutamate synthase (NADH): 101893373, 131804054.
  2-Oxoglutarate <=> Succinyl-CoA. 2-Oxoglutarate + CoA + NAD+ <=> Succinyl-CoA + CO2 + NADH + H+ (R08549, EC 1.2.1.105). Catalysed by 2-oxoglutarate dehydrogenase E1 component: 101888669, 101896673; dihydrolipoyl dehydrogenase: 101890233; 2-oxoglutarate dehydrogenase E2 component (dihydrolipoamide succinyltransferase): 101891649.
  L-Glutamate <=> L-Glutamyl 5-phosphate. ATP + L-Glutamate <=> ADP + L-Glutamyl 5-phosphate (R00239, EC 2.7.2.11). Catalysed by delta-1-pyrroline-5-carboxylate synthetase: 101895972.
  Uroporphyrinogen I <=> Coproporphyrinogen I. Uroporphyrinogen I <=> Coproporphyrinogen I + 4 CO2 (R04972, EC 4.1.1.37). Catalysed by uroporphyrinogen decarboxylase: 101890106, 131802878.
  Coproporphyrinogen III <=> Coproporphyrin III. Coproporphyrinogen III + 3 Oxygen <=> Coproporphyrin III + 3 Hydrogen peroxide (R04178, EC 1.3.3.15). Catalysed by protoporphyrinogen/coproporphyrinogen III oxidase: 101901017, 131803756.
  Heme <=> Biliverdin. Heme + 3 [Reduced NADPH---hemoprotein reductase] + 3 Oxygen <=> Biliverdin + CO + Fe2+ + 3 [Oxidized NADPH---hemoprotein reductase] + 3 H2O (R00311, EC 1.14.14.18). Catalysed by heme oxygenase 2: Ho (101894027).
  Heme <=> Heme O. Heme + H2O + trans,trans-Farnesyl diphosphate <=> Heme O + Diphosphate (R07411, EC 2.5.1.141). Catalysed by heme o synthase: Cox10 (101895325).
  Heme O <=> Heme A. Heme O + H2O + 2 Acceptor <=> Heme A + 2 Reduced acceptor (R07412, EC 1.17.99.9). Catalysed by heme a synthase: 101892081.
  3-Phospho-D-glycerate <=> 3-Phospho-D-glyceroyl phosphate. ATP + 3-Phospho-D-glycerate <=> ADP + 3-Phospho-D-glyceroyl phosphate (R01512, EC 2.7.2.3). Catalysed by phosphoglycerate kinase: Pgk (101899728).
  3-Phospho-D-glycerate <=> 3-Phosphonooxypyruvate. 3-Phospho-D-glycerate + NAD+ <=> 3-Phosphonooxypyruvate + NADH + H+ (R01513, EC 1.1.1.95). Catalysed by D-3-phosphoglycerate dehydrogenase / 2-oxoglutarate reductase: 101887577.
  L-Serine <=> Pyruvate. L-Serine <=> Pyruvate + Ammonia (R00220, EC 4.3.1.19). Catalysed by threonine dehydratase: 101890531, 131802222, 131802696.
  L-Serine <=> O-Phospho-L-serine. O-Phospho-L-serine + H2O <=> L-Serine + Orthophosphate (R00582, EC 3.1.3.3). Catalysed by phosphoserine phosphatase: aay (101892729).
  O-Phospho-L-serine <=> 3-Phosphonooxypyruvate. O-Phospho-L-serine + 2-Oxoglutarate <=> 3-Phosphonooxypyruvate + L-Glutamate (R04173, EC 2.6.1.52). Catalysed by phosphoserine aminotransferase: 101892771.
  L-Serine <=> L-Cysteine. L-Serine + Hydrogen sulfide <=> L-Cysteine + H2O (R00891, EC 4.2.1.22). Catalysed by cystathionine beta-synthase: 101897352.
  L-Serine <=> L-Cystathionine. L-Serine + L-Homocysteine <=> L-Cystathionine + H2O (R01290, EC 4.2.1.22). Catalysed by cystathionine beta-synthase: 101897352.
  L-Cystathionine <=> L-Cysteine. L-Cystathionine + H2O <=> L-Cysteine + Ammonia + 2-Oxobutanoate (R01001, EC 4.4.1.1). Catalysed by cystathionine gamma-lyase: Cth (101889660).
  L-Cystathionine <=> L-Homocysteine. L-Cystathionine + H2O <=> L-Homocysteine + Ammonia + Pyruvate (R01286, EC 4.4.1.13). Catalysed by kynurenine---oxoglutarate transaminase / cysteine-S-conjugate beta-lyase / glutamine---phenylpyruvate transaminase: Kyat (101891461).
  2-Oxo-5-methylthiopentanoic acid <=> Homomethionine. 2-Oxo-5-methylthiopentanoic acid + L-Amino acid <=> Homomethionine + 2-Oxo acid (R08622, EC 2.6.1.-). Catalysed by branched-chain amino acid aminotransferase: Bcat.
  L-Homocysteine <=> L-Methionine. S-Methyl-L-methionine + L-Homocysteine <=> 2 L-Methionine (R11063, EC 2.1.1.10). Catalysed by homocysteine S-methyltransferase: 101892870, 101898018, 101898193, 131804063.
  D-Glycerate <=> 2-Phospho-D-glycerate. D-Glycerate + ATP <=> 2-Phospho-D-glycerate + ADP (R08572, EC 2.7.1.165). Catalysed by glycerate 2-kinase: 101893965.
  2-Phospho-D-glycerate <=> Phosphoenolpyruvate. 2-Phospho-D-glycerate <=> Phosphoenolpyruvate + H2O (R00658, EC 4.2.1.11). Catalysed by enolase 1/2/3: Eno (101894089).
  2-Phospho-D-glycerate <=> 3-Phospho-D-glycerate (R01518, EC 5.4.2.11). Catalysed by 2,3-bisphosphoglycerate-dependent phosphoglycerate mutase: 101891322, 101896402, 105262275.
  Ammonia <=> L-Glutamine. L-Glutamine + H2O <=> L-Glutamate + Ammonia (R00256, EC 3.5.1.2, 6.3.5.5). Catalysed by glutaminase: GLS (101890121); carbamoyl-phosphate synthase / aspartate carbamoyltransferase / dihydroorotase: rudimentary.
  L-Proline <=> (S)-1-Pyrroline-5-carboxylate. L-Proline + NAD+ <=> (S)-1-Pyrroline-5-carboxylate + NADH + H+ (R01248, EC 1.5.1.2). Catalysed by pyrroline-5-carboxylate reductase: P5cr-2 (101891566), P5cr (101899388).
  L-Proline <=> (S)-1-Pyrroline-5-carboxylate. L-Proline + NADP+ <=> (S)-1-Pyrroline-5-carboxylate + NADPH + H+ (R01251, EC 1.5.1.2). Catalysed by pyrroline-5-carboxylate reductase: P5cr-2, P5cr.
  L-Proline <=> (S)-1-Pyrroline-5-carboxylate. L-Proline + Quinone <=> (S)-1-Pyrroline-5-carboxylate + Hydroquinone (R01253, EC 1.5.5.2). Catalysed by proline dehydrogenase: 101901311, 131800826.
  ATP + Glycerol <=> ADP + sn-Glycerol 3-phosphate (R00847, EC 2.7.1.30). Catalysed by glycerol kinase: mri (101888950), Gk1 (101895094), Gk2 (101896152), 101900595.
  ADP <=> ATP. ATP + H2O <=> ADP + Orthophosphate (R00086, EC 3.6.1.15). Catalysed by nucleoside-triphosphatase: 101887492.
  ATP + 1-Acylglycerol <=> ADP + 1-Acyl-sn-glycerol 3-phosphate (R02757, EC 2.7.1.94). Catalysed by acylglycerol kinase: Mulk (101892567).
  Links 1-Acylglycerol and Glycerol. 1-Acylglycerol + H2O <=> Glycerol + Fatty acid (R01351, EC 3.1.1.23). Catalysed by abhydrolase domain-containing protein 16A: 101899112.
  Links Glycerol and D-Glyceraldehyde. Glycerol + NAD+ <=> D-Glyceraldehyde + NADH + H+ (R01036, EC 1.1.1.21). Catalysed by aldehyde reductase: 101894281, 101900347, 101901824, 131803913.
  Links D-Glyceraldehyde and D-Glycerate. D-Glyceraldehyde + NAD+ + H2O <=> D-Glycerate + NADH + H+ (R01752, EC 1.2.1.3). Catalysed by aldehyde dehydrogenase (NAD+): Aldh, 101889026, 131806636; aldehyde dehydrogenase family 7 member A1: Aldh7A1.
  Links Triacylglycerol and 1,2-Diacyl-sn-glycerol. Triacylglycerol + H2O <=> 1,2-Diacyl-sn-glycerol + Fatty acid (R02250, EC 3.1.1.3). Catalysed by pancreatic triacylglycerol lipase: 101893792; pancreatic lipase-related protein 1: 101900900.
  1,2-Diacyl-sn-glycerol <=> Phosphatidate. Phosphatidate + H2O <=> 1,2-Diacyl-sn-glycerol + Orthophosphate (R02239, EC 3.1.3.4). Catalysed by phospholipid phosphatase: 101888364, 101888532, 101888890, 101889071, 101893716, 101894404, 101895662, 101901751, 109613654, 131801174, 131801175, 131801185, 131801186, 131801635, 131803761, 131805670, 131805695, 131806682, 131806684; phosphatidate phosphatase LPIN: Lpin (101889227); diacylglycerol diphosphate phosphatase / phosphatidate phosphatase: 101900230.
  Phosphatidylserine <=> Phosphatidylethanolamine. Phosphatidylserine <=> Phosphatidylethanolamine + CO2 (R02055, EC 4.1.1.65). Catalysed by phosphatidylserine decarboxylase: Pisd (101897428).
  Phosphatidylethanolamine <=> Phosphatidate. Phosphatidylethanolamine + H2O <=> Ethanolamine + Phosphatidate (R02051, EC 3.1.4.4). Catalysed by phospholipase D1/2: Pld (101896559); phospholipase D3/4: 101900598.
  Phosphatidate <=> CDP-diacylglycerol. CTP + Phosphatidate <=> Diphosphate + CDP-diacylglycerol (R01799, EC 2.7.7.41). Catalysed by phosphatidate cytidylyltransferase: Cds (101892106).
  Phosphatidylcholine <=> Phosphatidate. Phosphatidylcholine + H2O <=> Phosphatidate + Choline (R01310, EC 3.1.4.4). Catalysed by phospholipase D1/2: Pld; phospholipase D3/4: 101900598.
